Galactose metabolism - Alteromonas mediterranea DE1
KEGG pathway amaa00052
Organism: Alteromonas mediterranea DE1 (Prokaryotes > Bacteria > other Gammaproteobacteria > Alteromonas)
Projected from a reference pathway through KEGG orthologs, so not all of it need apply to this organism.
Class: Metabolism > Carbohydrate metabolism

## Galactose degradation, Leloir pathway, galactose => alpha-D-glucose-1P (module M00632, complete in this genome)
Step 1: D-Galactose <=> alpha-D-Galactose (R10619, EC 5.1.3.3). Catalysed by aldose 1-epimerase: amad1_01115, amad1_19785.
Step 2: alpha-D-Galactose => alpha-D-Galactose 1-phosphate. ATP + alpha-D-Galactose <=> ADP + alpha-D-Galactose 1-phosphate (R01092, EC 2.7.1.6). Catalysed by galactokinase: amad1_01125.
Step 3: alpha-D-Galactose 1-phosphate + UDP-glucose <=> UDP-alpha-D-galactose + D-Glucose 1-phosphate. UDP-glucose + alpha-D-Galactose 1-phosphate <=> D-Glucose 1-phosphate + UDP-alpha-D-galactose (R00955, EC 2.7.7.12). Catalysed by UDPglucose--hexose-1-phosphate uridylyltransferase: amad1_01120.
Step 4: UDP-alpha-D-galactose <=> UDP-glucose. UDP-glucose <=> UDP-alpha-D-galactose (R00291, EC 5.1.3.2). Catalysed by UDP-glucose 4-epimerase: amad1_01150, amad1_04675.

## Further reactions
* UDP-alpha-D-galactose <=> UDP-alpha-D-galactofuranose (R00505, EC 5.4.99.9). Catalysed by UDP-galactopyranose mutase: amad1_05240.
* D-Tagatose 6-phosphate <=> D-Tagatose 1,6-bisphosphate. D-Tagatose 6-phosphate + ATP <=> D-Tagatose 1,6-bisphosphate + ADP (R03236, EC 2.7.1.11). Catalysed by 6-phosphofructokinase 1: amad1_10520.
* D-Tagatose 6-phosphate <=> D-Tagatose 1,6-bisphosphate. CTP + D-Tagatose 6-phosphate <=> CDP + D-Tagatose 1,6-bisphosphate (R03237, EC 2.7.1.11). Catalysed by 6-phosphofructokinase 1: amad1_10520.
* D-Tagatose 6-phosphate <=> D-Tagatose 1,6-bisphosphate. UTP + D-Tagatose 6-phosphate <=> UDP + D-Tagatose 1,6-bisphosphate (R03238, EC 2.7.1.11). Catalysed by 6-phosphofructokinase 1: amad1_10520.
* D-Tagatose 6-phosphate <=> D-Tagatose 1,6-bisphosphate. ITP + D-Tagatose 6-phosphate <=> IDP + D-Tagatose 1,6-bisphosphate (R03239, EC 2.7.1.11). Catalysed by 6-phosphofructokinase 1: amad1_10520.
* Lactose => alpha-D-Glucose + D-Galactose. Lactose + H2O <=> alpha-D-Glucose + D-Galactose (R01678, EC 3.2.1.23). Catalysed by beta-galactosidase: amad1_01155, lacZ (amad1_01335), amad1_16225.
* alpha-D-Glucose <=> alpha-D-Glucose 6-phosphate. ATP + alpha-D-Glucose <=> ADP + alpha-D-Glucose 6-phosphate (R01786, EC 2.7.1.2). Catalysed by glucokinase: amad1_12155, amad1_12230, amad1_20315.
* Galactan => D-Galactose. Galactan + H2O <=> D-Galactose + Galactan (R01105, EC 3.2.1.23). Catalysed by beta-galactosidase: amad1_01155, lacZ, amad1_16225.
* D-Glucose 1-phosphate <=> UDP-glucose. UTP + D-Glucose 1-phosphate <=> Diphosphate + UDP-glucose (R00289, EC 2.7.7.9). Catalysed by UTP--glucose-1-phosphate uridylyltransferase: amad1_04730.
* D-Glucose 1-phosphate <=> alpha-D-Glucose 6-phosphate (R00959, EC 5.4.2.2). Catalysed by phosphoglucomutase: amad1_07830.

## Modules complete in this genome
* Galactose degradation, Leloir pathway, galactose => alpha-D-glucose-1P (M00632)
* UDP-Gal biosynthesis, Gal => UDP-Gal (M00554)
* UDP-Galf biosynthesis, UDP-Glc => UDP-Galf (M01004)
